sedoheptulose bisphosphate bypass in an organism or community that the file does not name
Subsystem of TRUNC_070 (petemeng/metagenomics-best-practices), a genome-scale metabolic model of an organism or community that the file does not name. It holds 4 reactions and 1 gene.

1. D-fructose-1,6-bisphosphate D-glyceraldehyde-3-phosphate-lyase (glycerone-phosphate-forming), EC 4.1.2.13
   D-fructose-1,6-bisphosphate ⇌ Glycerone-phosphate + Glyceraldehyde3-phosphate  (cytosol)
   Genes: TRUNC_070__k141_55353_16

2. Sedoheptulose 1,7-bisphosphate D-glyceraldehyde-3-phosphate-lyase, EC 4.1.2.13
   Sedoheptulose 1,7-bisphosphate ⇌ Glycerone-phosphate + D-Erythrose4-phosphate  (cytosol)
   Genes: TRUNC_070__k141_55353_16

3. D-Fructose 1-phosphate D-glyceraldehyde-3-phosphate-lyase, EC 4.1.2.13
   D-fructose-1-phosphate ⇌ Glycerone-phosphate + D-Glyceraldehyde  (cytosol)
   Genes: TRUNC_070__k141_55353_16

4. beta-D-fructose-1,6-bisphosphate D-glyceraldehyde-3-phosphate-lyase (glycerone-phosphate-forming), EC 4.1.2.13
   1,6-di-O-phosphonato-beta-D-fructofuranose ⇌ Glycerone-phosphate + Glyceraldehyde3-phosphate  (cytosol)
   Genes: TRUNC_070__k141_55353_16